filtered-Reactions.tbl (DriesClose/Validation-PaRMMoSaHN): coenzyme B biosynthesis
Organism: an organism or community that the file does not name
6 reactions and 3 genes.

1. acetyl-CoA:2-oxoglutarate C-acetyltransferase (thioester-hydrolysing, carboxymethyl forming), EC 2.3.3.14, 4.1.3.21
   H+ + CoA + Homocitrate ⇌ H2O + 2-Oxoglutarate + Acetyl-CoA  (cytosol)

2. Isocitrate:NAD+ oxidoreductase (decarboxylating), EC 1.1.1.87, 1.1.1.286
   NAD + Isocitrate → CO2 + NADH + 2-Oxoglutarate  (cytosol)
   Genes: EABAIN_03355 or EABAIN_06450

3. (1R,2S)-1-hydroxybutane-1,2,4-tricarboxylate:NAD+ oxidoreductase (decarboxylating), EC 1.1.1.87, 1.1.1.286
   NAD + Homoisocitrate → CO2 + NADH + 2-Oxoadipate  (cytosol)
   Genes: EABAIN_03355 or EABAIN_06450

4. Homoisocitrate hydro-lyase, EC 4.2.1.36
   Homoisocitrate ⇌ H2O + cis-Homoaconitate  (cytosol)
   Genes: EABAIN_06455

5. Isocitrate:NAD+ oxidoreductase (decarboxylating), EC 1.1.1.87, 1.1.1.286
   NAD + D-threo-Isocitric acid → CO2 + NADH + 2-Oxoglutarate  (cytosol)
   Genes: EABAIN_03355 or EABAIN_06450

6. Isocitrate:NAD+ oxidoreductase (decarboxylating), EC 1.1.1.87, 1.1.1.286
   NAD + D-erythro-Isocitric acid → CO2 + NADH + 2-Oxoglutarate  (cytosol)
   Genes: EABAIN_03355 or EABAIN_06450